AGORA2 Streptococcus pneumoniae 23F: Pentose phosphate pathway
Organism: Streptococcus pneumoniae 23F
18 reactions and 18 genes.

1. 2-dehydro-3-deoxy-D-gluconate-6-phosphate (EDA_R), EC 4.1.2.14
   2-Dehydro-3-deoxy-D-gluconate 6-phosphate <-> Glyceraldehyde 3-phosphate + Pyruvate  (cytosol)
   Genes: 216600.3.250_1.peg
   MetaNetX MNXR55318

2. 2-Deoxy-D-ribose-5-phosphate acetaldehyde-lyase (DRPAr), EC 4.1.2.4
   2-deoxy-D-ribose 5-phosphate(2-) <-> Acetaldehyde + Glyceraldehyde 3-phosphate  (cytosol)
   Genes: Streptococcus_pneumoniae_23F__.RAST.CDS.480
   MetaNetX MNXR50871

3. Transketolase (TKT1), EC 2.2.1.1
   alpha-D-Ribose 5-phosphate + D-xylulose 5-phosphate(2-) <-> Glyceraldehyde 3-phosphate + Sedoheptulose 7-phosphate  (cytosol)
   Genes: 216600.3.1708_42.peg or 216600.3.1796_43.peg or 216600.3.1797_44.peg
   MetaNetX MNXR104868

4. Transketolase (TKT2), EC 2.2.1.1
   D-Erythrose 4-phosphate + D-xylulose 5-phosphate(2-) <-> D-Fructose 6-phosphate + Glyceraldehyde 3-phosphate  (cytosol)
   Genes: 216600.3.1708_42.peg or 216600.3.1796_43.peg or 216600.3.1797_44.peg
   KEGG R01830; MetaNetX MNXR104869

5. ATPSedoheptulose 7-phosphate 1-phosphotransferase (PFK_3), EC 2.7.1.11
   ATP + Sedoheptulose 7-phosphate -> ADP + H+ + Sedoheptulose 1,7-bisphosphate  (cytosol)
   Genes: Streptococcus_pneumoniae_23F__.RAST.CDS.424
   MetaNetX MNXR4174

6. Sedoheptulose 1,7-bisphosphate D-glyceraldehyde-3-phosphate-lyase (FBA3), EC 4.1.2.13
   Sedoheptulose 1,7-bisphosphate <-> Dihydroxyacetone phosphate + D-Erythrose 4-phosphate  (cytosol)
   Genes: Streptococcus_pneumoniae_23F__.RAST.CDS.1124
   MetaNetX MNXR2186

7. beta-D-Glucose-6-phosphateNADP+ 1-oxoreductase (G6PBDH), EC 1.1.1.49
   beta-D-glucose 6-phosphate + NADP+ <-> 6-phospho-D-glucono-1,5-lactone + H+ + NADPH  (cytosol)
   Genes: 216600.3.961_46.peg
   MetaNetX MNXR2456

8. 6-Phosphogluconolactonase (PGL), EC 3.1.1.31
   6-phospho-D-glucono-1,5-lactone + H2O -> 6-Phospho-D-gluconate + H+  (cytosol)
   Genes: 216600.3.1228_32.peg
   Rhea 12559; KEGG R02035; MetaNetX MNXR102539

9. Phosphogluconate Dehydrogenase (GND), EC 1.1.1.351, 1.1.1.44
   6-Phospho-D-gluconate + NADP+ -> CO2 + NADPH + D-ribulose 5-phosphate(2-)  (cytosol)
   Genes: 216600.3.296_18.peg
   Rhea 10119; KEGG R01528; MetaNetX MNXR100389

10. Ribulose 5-Phosphate 3-Epimerase (RPE), EC 5.1.3.1
   D-ribulose 5-phosphate(2-) <-> D-xylulose 5-phosphate(2-)  (cytosol)
   Genes: Streptococcus_pneumoniae_23F__.RAST.CDS.1810 or Streptococcus_pneumoniae_23F__.RAST.CDS.945
   KEGG R01529; MetaNetX MNXR104083

11. Ribose-5-Phosphate Isomerase (RPI), EC 5.3.1.6
   alpha-D-Ribose 5-phosphate <-> D-ribulose 5-phosphate(2-)  (cytosol)
   Genes: 216600.3.634_39.peg
   MetaNetX MNXR104084

12. glucose 6-phosphate dehydrogenase (G6PDH2)
   D-Glucose 6-phosphate + NADP+ -> 6-phospho-D-glucono-1,5-lactone + H+ + NADPH  (cytosol)
   Genes: 216600.3.961_46.peg

13. Phosphopentomutase (PPM), EC 5.4.2.-, 5.4.2.2, 5.4.2.7
   alpha-D-Ribose 1-phosphate <-> alpha-D-Ribose 5-phosphate  (cytosol)
   Genes: Streptococcus_pneumoniae_23F__.RAST.CDS.492
   MetaNetX MNXR103115

14. Phosphoribosylpyrophosphate Synthetase (PRPPS), EC 2.7.6.1
   ATP + alpha-D-Ribose 5-phosphate <-> AMP + H+ + 5-Phospho-alpha-D-ribose 1-diphosphate  (cytosol)
   Genes: Streptococcus_pneumoniae_23F__.RAST.CDS.11 or Streptococcus_pneumoniae_23F__.RAST.CDS.2153 or Streptococcus_pneumoniae_23F__.RAST.CDS.406
   MetaNetX MNXR103215

15. L-ribulokinase (L-ribulose) (RBK_L1), EC 2.7.1.16
   ATP + L-Ribulose -> ADP + H+ + L-Ribulose 5-phosphate  (cytosol)
   MetaNetX MNXR5448

16. Xylitol Dehydrogenase (D-Xyulose-Forming) (XYLTD_Dr), EC 1.1.1.9
   NAD+ + xylitol <-> H+ + NADH + D-xylulose  (cytosol)
   Genes: Streptococcus_pneumoniae_23F__.RAST.CDS.1621
   MetaNetX MNXR84426

17. Xylulokinase (XYLK), EC 2.7.1.17
   ATP + D-xylulose -> ADP + H+ + D-xylulose 5-phosphate(2-)  (cytosol)
   KEGG R01639; MetaNetX MNXR105255

18. 2-Deoxy-D-Ribose 1-Phosphate 1, 5-Phosphomutase Ec:5.4.2.7 (r0570)
   2-Deoxy-D-ribose 1-phosphate <-> 2-deoxy-D-ribose 5-phosphate(2-)  (cytosol)
   Genes: Streptococcus_pneumoniae_23F__.RAST.CDS.492
   MetaNetX MNXR4396

Genes: Streptococcus_pneumoniae_23F__.RAST.CDS.480, 216600.3.250_1.peg, Streptococcus_pneumoniae_23F__.RAST.CDS.1124, 216600.3.961_46.peg, 216600.3.296_18.peg, Streptococcus_pneumoniae_23F__.RAST.CDS.424, 216600.3.1228_32.peg, Streptococcus_pneumoniae_23F__.RAST.CDS.492, Streptococcus_pneumoniae_23F__.RAST.CDS.11, Streptococcus_pneumoniae_23F__.RAST.CDS.2153, Streptococcus_pneumoniae_23F__.RAST.CDS.406, Streptococcus_pneumoniae_23F__.RAST.CDS.1810, Streptococcus_pneumoniae_23F__.RAST.CDS.945, 216600.3.634_39.peg, 216600.3.1708_42.peg, 216600.3.1796_43.peg, 216600.3.1797_44.peg, Streptococcus_pneumoniae_23F__.RAST.CDS.1621